adenosine deoxyribonucleotides de novo biosynthesis in an organism or community that the file does not name
Subsystem of GCA_003086375-draft (mjrimon/Sulfolobus-panGEM), a genome-scale metabolic model of an organism or community that the file does not name. It holds 5 reactions and 1 gene.

1. 2'-Deoxyadenosine 5'-diphosphate:oxidized-thioredoxin 2'-oxidoreductase (rxn05231_c0), EC 1.17.4.1
   ADP + trdrd => H2O + dADP + trdox  (cytosol)
   Genes: PVU71097.1

2. 2'-Deoxyribonucleoside diphosphate:oxidized-thioredoxin 2'-oxidoreductase (rxn06641_c0), EC 1.17.4.1
   H2O + trdox + 2'-Deoxyribonucleoside diphosphate <=> trdrd + Ribonucleoside diphosphate  (cytosol)
   Genes: PVU71097.1

3. 2'-Deoxyguanosine 5'-diphosphate:oxidized-thioredoxin 2'-oxidoreductase (rxn05233_c0), EC 1.17.4.1
   GDP + trdrd => H2O + trdox + dGDP  (cytosol)
   Genes: PVU71097.1

4. 2'-Deoxyuridine 5'-diphosphate:oxidized-thioredoxin 2'-oxidoreductase (rxn06075_c0), EC 1.17.4.1
   UDP + trdrd => H2O + dUDP + trdox  (cytosol)
   Genes: PVU71097.1

5. 2'-Deoxycytidine diphosphate:oxidized-thioredoxin 2'-oxidoreductase (rxn06076_c0), EC 1.17.4.1
   CDP + trdrd => H2O + dCDP + trdox  (cytosol)
   Genes: PVU71097.1